One subsystem of iJN678_acetate (SBGlab/PROMICON), a genome-scale metabolic model of an organism or community that the file does not name: 18 reactions and 72 genes.
The model file names no subsystems; reactions are grouped by the subsystem or pathway that their identifiers have in BiGG, VMH, KEGG or MetaCyc, so a group may be only a fragment of its pathway.

- NADPH + NAD+ → NADP+ + NADH in the cytosol. NAD transhydrogenase (EC 1.6.1.1, 1.6.1.2, 1.6.1.3), encoded by SGL_RS06815 and SGL_RS06840.
- H+ + NADH + Ubiquinone-8 → NAD+ + Ubiquinol-8 in the cytosol. NADH dehydrogenase (ubiquinone-8 ), encoded by SGL_RS08135 or SGL_RS08115 or SGL_RS17540 or SGL_RS02610.
- H+ [cytosol] + NADH [cytosol] + Plastoquinone [thylakoid lumen] → NAD+ [cytosol] + Plastoquinol [thylakoid lumen]. NADH dehydrogenase 2 (plastoquinone-8) (tilacoide), encoded by SGL_RS17540 or SGL_RS08135 or SGL_RS08115.
- H+ + NADPH + Oxidized thioredoxin → NADP+ + Reduced thioredoxin in the cytosol. Thioredoxin reductase (NADPH) (EC 1.6.4.5, 1.8.1.9), encoded by SGL_RS18325.
- Plastoquinone [thylakoid lumen] + Succinate [cytosol] → Fumarate [cytosol] + Plastoquinol [thylakoid lumen]. Succinate dehydrogenase (tilacoild), encoded by SGL_RS15205 and SGL_RS08045 and SGL_RS06730.
- ATP + Diphosphate ⇌ ADP + Inorganic triphosphate in the cytosol. Polyphosphate kinase, encoded by SGL_RS15845.
- 4 H+ [cytosol] + NADPH [cytosol] + Plastoquinone [thylakoid lumen] → NADP+ [cytosol] + 3 H+ [thylakoid lumen] + Plastoquinol [thylakoid lumen]. NAD(P)H dehydrogenase (plastoquinone-8 & 3 protons) (tilacoide), encoded by SGL_RS16590 and SGL_RS12625 and SGL_RS03225 and SGL_RS16595 and SGL_RS06295 and SGL_RS15190 and SGL_RS17000 and SGL_RS02610 and SGL_RS10725 and SGL_RS16985 and SGL_RS16990 and SGL_RS08920 and SGL_RS16995 and SGL_RS10735 and SGL_RS10730 and SGL_RS11490 and SGL_RS09990 and SGL_RS09760 and SGL_RS09755 and SGL_RS09745.
- 3 ADP [cytosol] + 14 H+ [periplasm] + 3 Phosphate [cytosol] → 3 H2O [cytosol] + 3 ATP [cytosol] + 11 H+ [cytosol]. ATP synthase (four protons for one ATP) (periplasm), encoded by SGL_RS02705 and SGL_RS02670 and SGL_RS02690 and SGL_RS02700 and SGL_RS02695 and SGL_RS02685 and SGL_RS02680 and SGL_RS02675 and SGL_RS09705 and SGL_RS09710.
- 3 ADP [cytosol] + 14 H+ [thylakoid lumen] + 3 Phosphate [cytosol] → 3 H2O [cytosol] + 3 ATP [cytosol] + 11 H+ [cytosol]. ATP synthetase(u), encoded by SGL_RS02705 and SGL_RS02670 and SGL_RS02690 and SGL_RS02700 and SGL_RS02695 and SGL_RS02685 and SGL_RS02680 and SGL_RS02675 and SGL_RS09705 and SGL_RS09710.
- 4 H+ [cytosol] + NADH [cytosol] + Plastoquinone [thylakoid lumen] → NAD+ [cytosol] + 3 H+ [thylakoid lumen] + Plastoquinol [thylakoid lumen]. NAD(P)H dehydrogenase (plastoquinone-8 & 3 protons) (tilacoide), encoded by SGL_RS16590 and SGL_RS12625 and SGL_RS03225 and SGL_RS16595 and SGL_RS06295 and SGL_RS15190 and SGL_RS17000 and SGL_RS02610 and SGL_RS10725 and SGL_RS16985 and SGL_RS16990 and SGL_RS08920 and SGL_RS16995 and SGL_RS10735 and SGL_RS10730 and SGL_RS11490 and SGL_RS09990 and SGL_RS09760 and SGL_RS09755 and SGL_RS09745.
- Ubiquinone-8 + Succinate → Fumarate + Ubiquinol-8 in the cytosol. Succinate dehydrogenase (irreversible), encoded by SGL_RS06730 and SGL_RS15205 and SGL_RS08045.
- Plastoquinol + 0.5 O2 → Plastoquinone + H2O in the periplasm. Cytochrome oxidase bd (plastocianine-8  2 protons) (periplasm), encoded by SGL_RS05010 and SGL_RS05015.
- 4 H+ [cytosol] + NADH [cytosol] + Plastoquinone [periplasm] → NAD+ [cytosol] + 3 H+ [periplasm] + Plastoquinol [periplasm]. NAD(P)H dehydrogenase (plastoquinone-8 & 3 protons) (periplasm), encoded by SGL_RS16590 and SGL_RS12625 and SGL_RS03225 and SGL_RS16595 and SGL_RS06295 and SGL_RS15190 and SGL_RS17000 and SGL_RS02610 and SGL_RS10725 and SGL_RS16985 and SGL_RS16990 and SGL_RS08920 and SGL_RS16995 and SGL_RS10735 and SGL_RS10730 and SGL_RS11490 and SGL_RS09990 and SGL_RS09760 and SGL_RS09755 and SGL_RS09745.
- 2 H+ [cytosol] + Plastoquinol [periplasm] + 2 Ferricytochrome c6 [periplasm] → 4 H+ [periplasm] + Plastoquinone [periplasm] + 2 Ferrocytochrome c6 [periplasm]. Cytochrome b6/f complex periplasm, encoded by SGL_RS05875 and SGL_RS07315 and SGL_RS13200 and SGL_RS10620 and SGL_RS07320 and SGL_RS18155 and SGL_RS13205 and SGL_RS13610 and SGL_RS10475 and SGL_RS16365 and SGL_RS05245 and SGL_RS05250 and SGL_RS05240 and SGL_RS05235 and SGL_RS05230 and SGL_RS07605 and SGL_RS17600 and SGL_RS04660 and SGL_RS08580 and SGL_RS08585 and SGL_RS08590 and SGL_RS03465 and SGL_RS12650 and SGL_RS17175.
- 4 H+ [cytosol] + 2 Ferrocytochrome c6 [periplasm] + 0.5 O2 [periplasm] → 2 H+ [periplasm] + 2 Ferricytochrome c6 [periplasm] + H2O [periplasm]. Cytochrome c oxidase, synechocystis (2 protons), encoded by (SGL_RS09865 or SGL_RS05540) and (SGL_RS09075 or SGL_RS05545) and (SGL_RS09080 or SGL_RS05550).
- 4 H+ [cytosol] + NADPH [cytosol] + Plastoquinone [periplasm] → NADP+ [cytosol] + 3 H+ [periplasm] + Plastoquinol [periplasm]. NAD(P)H dehydrogenase (plastoquinone-8 & 3 protons) (periplasm), encoded by SGL_RS16590 and SGL_RS12625 and SGL_RS03225 and SGL_RS16595 and SGL_RS06295 and SGL_RS15190 and SGL_RS17000 and SGL_RS02610 and SGL_RS10725 and SGL_RS16985 and SGL_RS16990 and SGL_RS08920 and SGL_RS16995 and SGL_RS10735 and SGL_RS10730 and SGL_RS11490 and SGL_RS09990 and SGL_RS09760 and SGL_RS09755 and SGL_RS09745.
- 2 H+ [cytosol] + 2 Plastocyanin(Cu2+) [periplasm] + Plastoquinol [periplasm] → 4 H+ [periplasm] + 2 Plastocyanin(Cu+) [periplasm] + Plastoquinone [periplasm]. Cytochrome b6/f complex periplasm, encoded by SGL_RS05875 and SGL_RS07315 and SGL_RS13200 and SGL_RS10620 and SGL_RS07320 and SGL_RS18155 and SGL_RS13205 and SGL_RS13610 and SGL_RS10475 and SGL_RS16365 and SGL_RS05245 and SGL_RS05250 and SGL_RS05240 and SGL_RS05235 and SGL_RS05230 and SGL_RS07605 and SGL_RS17600 and SGL_RS04660 and SGL_RS08580 and SGL_RS08585 and SGL_RS08590 and SGL_RS03465 and SGL_RS12650 and SGL_RS17175.
- 4 H+ [cytosol] + 2 Plastocyanin(Cu+) [periplasm] + 0.5 O2 [periplasm] → 2 H+ [periplasm] + 2 Plastocyanin(Cu2+) [periplasm] + H2O [periplasm]. Cytochrome c oxidase, synechocystis (2 protons periplasm), encoded by (SGL_RS09865 or SGL_RS05540) and (SGL_RS09075 or SGL_RS05545) and (SGL_RS09080 or SGL_RS05550).

Genes: SGL_RS05010, SGL_RS05015, SGL_RS06815, SGL_RS06840, SGL_RS08135, SGL_RS08115, SGL_RS17540, SGL_RS02610, SGL_RS18325, SGL_RS15205, SGL_RS08045, SGL_RS06730, SGL_RS15845, SGL_RS16590, SGL_RS12625, SGL_RS03225, SGL_RS16595, SGL_RS06295, SGL_RS15190, SGL_RS17000, SGL_RS10725, SGL_RS16985, SGL_RS16990, SGL_RS08920, SGL_RS16995, SGL_RS10735, SGL_RS10730, SGL_RS11490, SGL_RS09990, SGL_RS09760, SGL_RS09755, SGL_RS09745, SGL_RS09865, SGL_RS05540, SGL_RS09075, SGL_RS05545, SGL_RS09080, SGL_RS05550, SGL_RS02705, SGL_RS02670, SGL_RS02690, SGL_RS02700, SGL_RS02695, SGL_RS02685, SGL_RS02680, SGL_RS02675, SGL_RS09705, SGL_RS09710, SGL_RS05875, SGL_RS07315, SGL_RS13200, SGL_RS10620, SGL_RS07320, SGL_RS18155, SGL_RS13205, SGL_RS13610, SGL_RS10475, SGL_RS16365, SGL_RS05245, SGL_RS05250, SGL_RS05240, SGL_RS05235, SGL_RS05230, SGL_RS07605, SGL_RS17600, SGL_RS04660, SGL_RS08580, SGL_RS08585, SGL_RS08590, SGL_RS03465, SGL_RS12650, SGL_RS17175

Subsystem: Oxidative Phosphorylation